Path2Models BMID000000141279: Aminobenzoate degradation
Organism: Melissococcus plutonius (strain DAT561)
1 reaction and 1 gene.
The model assigns no subsystems; reactions are grouped by the KEGG pathway of their KEGG reaction, so a group may be only a fragment of its pathway. Arrows are two-way because the pipeline did not curate directions.

1. Benzoyl phosphate phosphohydrolase (MNXR59251_i), EC 3.6.1.7
   H2O + Benzoyl phosphate <=> 2 H(+) + benzoate + phosphate  (intracellular)
   Genes: MPD5_0733
   KEGG R01421